Pathway: Degradation of aromatic compounds - Parvimonas micra
KEGG pathway pmic01220
Organism: Parvimonas micra (Prokaryotes > Bacteria > other Bacillota > Parvimonas)
Derived from the reference map by orthology, which does not show that the pathway is active here.
Class: Pathway map

Microorganisms are known to be capable of degrading diverse chemical substances including man-made chemicals in the environment that are mostly aromatic compounds. This diagram illustrates combination patterns of reaction modules for biodegradation of aromatic compounds, consisting of three main types of ring dihydroxylation modules, followed by meta- or ortho-cleavage modules, together with an optional preprocessing module for converting methyl group to carboxyl group on the aromatic ring.

Reactions:
* 1-Hydroxymethylnaphthalene => 1-Naphthaldehyde. 1-Hydroxymethylnaphthalene + NAD+ <=> 1-Naphthaldehyde + NADH + H+ (R06917, EC 1.1.1.1). Catalysed by alcohol dehydrogenase, propanol-preferring: adhP (NW74_00650).
* (2-Naphthyl)methanol => 2-Naphthaldehyde. (2-Naphthyl)methanol + NAD+ <=> 2-Naphthaldehyde + NADH + H+ (R06927, EC 1.1.1.1). Catalysed by alcohol dehydrogenase, propanol-preferring: adhP.
